Organism: Bos taurus
Category: Metabolic
Propagated by homology from PW037090

Reactions among these elements
1. Dihydroxyacetone phosphate + NADH => Glycerol 3-phosphate + NAD; enzyme: Glycerol-3-phosphate dehydrogenase [NAD(+)], cytoplasmic (GPD1)
2. Docosanoyl-CoA + Glycerol 3-phosphate => Coenzyme A + LysoPA(22:0/0:0); enzyme: Glycerol-3-phosphate acyltransferase (GNPAT)
3. LysoPA(22:0/0:0) + Eicosanoyl-CoA => Coenzyme A + PA(22:0/20:0); enzyme: 1-Acyl-sn-glycerol-3-phosphate acyltransferase
4. PA(22:0/20:0) + Water => DG(22:0/20:0/0:0) + Phosphate; enzyme: Phosphatidate phosphatase
5. DG(22:0/20:0/0:0) + Eicosadienoyl-CoA => TG(22:0/20:0/20:2(11Z,14Z)) + Coenzyme A; enzyme: Diacylglycerol O-acyltransferase

Proteins
Glycerol-3-phosphate dehydrogenase [NAD(+)], cytoplasmic (GPD1, Q5EA88)

Metabolites
Coenzyme A; DG(22:0/20:0/0:0); Dihydroxyacetone phosphate; Docosanoyl-CoA; Eicosadienoyl-CoA; Eicosanoyl-CoA; Glycerol 3-phosphate; Hydrogen Ion; LysoPA(22:0/0:0); NAD; NADH; PA(22:0/20:0); Phosphate; TG(22:0/20:0/20:2(11Z,14Z)); Water

Summary
A triglyceride (TG, triacylglycerol, TAG, or triacylglyceride) is an ester derived from glycerol and three fatty acids. Triglycerides are the main constituents of body fat in humans and other animals, as well as vegetable fat. They are also present in the blood to enable the bidirectional transference of adipose fat and blood glucose from the liver, and are a major component of human skin oils. (Wikipedia) De novo biosynthesis of triglycerides is also known as the phosphatidic acid pathway, and it is mainly associated with the liver and adipose tissue. All membrane-localized enzymes are coloured dark green in the image. First, dihydroxyacetone phosphate (or glycerone phosphate) from glycolysis is used by the cytosolic enzyme glycerol-3-phosphate dehydrogenase [NAD(+)] to synthesize sn-glycerol 3-phosphate. Second, the mitochondrial outer membrane enzyme glycerol-3-phosphate acyltransferase esterifies an acyl-group to the sn-1 position of sn-glycerol 3-phosphate to form 1-acyl-sn-glycerol 3-phosphate (lysophosphatidic acid or LPA). The next three steps are localized to the endoplasmic reticulum membrane. The enzyme 1-acyl-sn-glycerol-3-phosphate acyltransferase converts LPA into phosphatidic acid (1,2-diacyl-sn-glycerol 3-phosphate) by esterifying an acyl-group to the sn-2 position of the glycerol backbone. Next, magnesium-dependent phosphatidate phosphatase catalyzes the conversion of phosphatidic acid into diacylglycerol. Last, the enzyme diacylglycerol O-acyltransferase synthesizes triacylglycerol from diacylglycerol and a fatty acyl-CoA.

Pathway: De Novo Triacylglycerol Biosynthesis TG(22:0/20:0/20:2(11Z,14Z)) (PW162924)